Thiamine metabolism in an organism or community that the file does not name
Subsystem of 2014_05_09_dde_model (marichards/methanococcus), a genome-scale metabolic model of an organism or community that the file does not name. It holds 6 reactions and 4 genes.
The model file names no subsystems; reactions are grouped by the subsystem or pathway that their identifiers have in BiGG, VMH, KEGG or MetaCyc, so a group may be only a fragment of its pathway.

- ATP + Toxopyrimidine <-> ADP + 4-Amino-5-phosphomethyl-2-methylpyrimidine in the cytosol. ATP:4-amino-5-hydroxymethyl-2-methylpyrimidine 5-phosphotransferase (EC 2.7.1.49), encoded by mmp1639.
- ATP + 4-Amino-5-phosphomethyl-2-methylpyrimidine <-> ADP + 4-Amino-2-methyl-5-diphosphomethylpyrimidine in the cytosol. ATP:4-amino-2-methyl-5-phosphomethylpyrimidine phosphotransferase (EC 2.7.4.7), encoded by mmp1639.
- H + 4-Amino-2-methyl-5-diphosphomethylpyrimidine + 4-Methyl-5-2-phosphoethyl-thiazole <-> PPi + Thiamine_phosphate in the cytosol. 2-Methyl-4-amino-5-hydroxymethylpyrimidine-diphosphate:4-methyl-5- (EC 2.5.1.3), encoded by mmp1139.
- ATP + Thiamine_phosphate <-> ADP + TPP in the cytosol. ATP:thiamin-phosphate phosphotransferase (EC 2.7.4.16), encoded by mmp1124.
- ATP + 4-Methyl-5-2-hydroxyethyl-thiazole <-> ADP + 4-Methyl-5-2-phosphoethyl-thiazole in the cytosol. ATP:4-methyl-5-(2-hydroxyethyl)-thiazole 2-phosphotransferase (EC 2.7.1.50), encoded by mmp1138.
- ATP + Thiamin -> ADP + Thiamine_phosphate in the cytosol. ATP:thiamine phosphotransferase (EC 2.7.1.89), no gene assigned.